Secondary Metabolites: Trehalose Biosynthesis and Metabolism (SMP0443584)

Organism: Acidaminococcus intestini RyC-MR95
Category: Metabolite Pathway / Metabolic
Propagated by homology from SMP0000984

Description
Threhalose biosynthesis begins with an Alpha-D-glucose-1-phosphate interacting with an ATP through a glucose-1-phosphate adenylyltransferase resulting in the release of a pyrophosphate and an ADP-glucose. The latter compound interacts in a reversible reaction with an amylose through a glycogen synthase resulting in the release of an ADP and an amylose. Amylose then interacts in a reversible reaction with 1,4-α-glucan branching enzyme resulting in a glycogen Glycogen can also be produced by a reversible reaction with Amylose through a maltodextrin phosphorylase, releasing a phosphate and a glycogen. Glycogen is then transformed into trehalose through a glycogen debranching enzyme. Alpha Alpha Trehalose can be degraded by reacting with with a water molecule through a cytoplasmic trehalase resulting in the release of a Beta-D-glucose and an Alpha-D-glucose.phosphorylated resulting in a Beta-D-glucose 6-phosphate. This compound is phosphorylated and can then join glycolysis Alpha Alpha Trehalose can be degraded in the periplasmic space by reacting with with a water molecule through a periplasmic trehalase resulting in the release of a Beta-D-glucose and an Alpha-D-glucose. The beta-D-glucose can be transported into the cytosol through a PTS permease where it is phosphorylated resulting in a Beta-D-glucose 6-phosphate. This compound can then join glycolysis